BO (cumbof/muODE): folate polyglutamylation
Organism: an organism or community that the file does not name
5 reactions and 3 genes.

reaction | equation | compartment | EC | gene rule | PMID
rxn01603_c0: 7,8-dihydropteroate:L-glutamate ligase (ADP-forming) | ATP + L-Glutamate + Dihydropteroate -> H+ + ADP + Phosphate + Dihydrofolate | cytosol | 6.3.2.12 | CP012938_1_1329 | -
rxn00690_c0: Formate:tetrahydrofolate ligase (ADP-forming) | ATP + Formate + Tetrahydrofolate -> ADP + Phosphate + 10-Formyltetrahydrofolate | cytosol | 6.3.4.3 | CP012938_1_894 | -
rxn01210_c0: 10-Formyltetrahydrofolate:L-glutamate ligase (ADP-forming) | ATP + L-Glutamate + 10-Formyltetrahydrofolate -> H+ + ADP + Phosphate + 10-Formyl-THF-L-glutamate | cytosol | 6.3.2.12 | CP012938_1_1329 | -
rxn00692_c0: 5,10-Methylenetetrahydrofolate:glycine hydroxymethyltransferase | H2O + Glycine + 5-10-Methylenetetrahydrofolate <-> L-Serine + Tetrahydrofolate | cytosol | 2.1.2.1 | CP012938_1_893 | -
rxn15964_c0: 5,10-methylenetetrahydromethanopterin:glycine hydroxymethyltransferase | L-Serine + H4MPT -> H2O + Glycine + 5,10-Methylenetetrahydromethanopterin | cytosol | 2.1.2.1 | CP012938_1_893 | - Closed in the default model.

Genes: CP012938_1_894, CP012938_1_893, CP012938_1_1329